A KEGG organism pathway
Organism: Oscillibacter valericigenes (Prokaryotes > Bacteria > Clostridia > Oscillibacter)
Genes are placed on KEGG's reference pathway by orthology. The organism may not use every step.

[Reactions]
  Hydrogen sulfide => L-Cysteine. O-Acetyl-L-serine + Hydrogen sulfide <=> L-Cysteine + Acetate (R00897, EC 2.5.1.47). Catalysed by cysteine synthase: OBV_28290, OBV_33790.

This pathway is Sulfur cycle - Oscillibacter valericigenes.
KEGG pathway ova01320
Class: Pathway map

[Modules complete in this genome]
  Cysteine biosynthesis, serine => cysteine (M00021)
